Peptoniphilus_6 (cgj-tang/MAMBO_MCMC_run): genome-scale metabolic model of an organism or community that the file does not name
File Peptoniphilus_6.xml in the GitHub repository cgj-tang/MAMBO_MCMC_run.

The model has 852 reactions, 882 metabolites and 425 genes. Metabolites by compartment: cytosol_0 775, extracellular_0 107.
The model file names no subsystems; reactions are grouped by the subsystem or pathway that their identifiers have in BiGG, VMH, KEGG or MetaCyc, so a group may be only a fragment of its pathway.

Subsystems (reactions, genes):
- Reactions with no subsystem: 290, 177
- Transport: 115, 77
- Exchange and demand reactions: 108, 0
- Pyrimidine metabolism: 47, 33
- Purine metabolism: 35, 27
- Fatty acid biosynthesis: 24, 8
- Porphyrin and chlorophyll metabolism: 24, 4
- Arginine and proline metabolism: 14, 11
- Glycine, serine and threonine metabolism: 13, 11
- Nicotinate and nicotinamide metabolism: 10, 9
- Ubiquinone and other terpenoid-quinone biosynthesis: 10, 0
- Amino sugar and nucleotide sugar metabolism: 8, 5
- Terpenoid backbone biosynthesis: 8, 6
- Alanine, aspartate and glutamate metabolism: 8, 13
- Glycolysis / Gluconeogenesis: 7, 8
- Pantothenate and CoA biosynthesis: 7, 5
- Riboflavin metabolism: 7, 4
- One carbon pool by folate: 6, 3
- Pentose phosphate pathway: 6, 6
- Fatty acid elongation: 6, 1
- Cysteine and methionine metabolism: 5, 4
- Histidine metabolism: 5, 5
- Peptidoglycan biosynthesis: 5, 3
- Phenylalanine, tyrosine and tryptophan biosynthesis: 5, 5
- Glycerophospholipid metabolism: 5, 2
- Pyruvate metabolism: 4, 8
- Vitamin B6 metabolism: 4, 2
- Valine, leucine and isoleucine degradation: 4, 2
- Lysine degradation: 3, 3
- Lysine biosynthesis: 3, 4
- D-Glutamine and D-glutamate metabolism: 3, 3
- Methane metabolism: 3, 3
- Folate biosynthesis: 3, 4
- Propanoate metabolism: 3, 3
- Biotin metabolism: 3, 3
- Taurine and hypotaurine metabolism: 2, 2
- D-Alanine metabolism: 2, 2
- Inositol phosphate metabolism: 2, 1
- Glutathione metabolism: 2, 5
- Carbon fixation in photosynthetic organisms: 2, 2
- glycerol-3-phosphate to cytochrome bo oxidase electron transfer: 2, 1
- Streptomycin biosynthesis: 1, 1
- poly(ribitol phosphate) wall teichoic acid biosynthesis I (B. subtilis): 1, 1
- superoxide radicals degradation: 1, 1
- Aminobenzoate degradation: 1, 1
- ophiobolin F biosynthesis: 1, 1
- Fructose and mannose metabolism: 1, 1
- superpathway of phospholipid biosynthesis I (bacteria): 1, 2
- sedoheptulose bisphosphate bypass: 1, 1
- Galactose metabolism: 1, 1
- Glycerolipid metabolism: 1, 1
- Cyanoamino acid metabolism: 1, 1
- Citrate cycle (TCA cycle): 1, 1
- superpathway of histidine, purine, and pyrimidine biosynthesis: 1, 2
- Glyoxylate and dicarboxylate metabolism: 1, 2
- Benzoate degradation: 1, 1
- Butanoate metabolism: 1, 1
- Thiamine metabolism: 1, 1
- enterobacterial common antigen biosynthesis: 1, 1
- Fatty Acid Degradation: 1, 1
- Valine, leucine and isoleucine biosynthesis: 1, 0
- Nitrogen metabolism: 1, 0
- aminopropanol phosphate biosynthesis II: 1, 0
- Tropane, piperidine and pyridine alkaloid biosynthesis: 1, 0
- L-isoleucine degradation I: 1, 0
- superpathway of ergosterol biosynthesis I: 1, 0
- trehalose biosynthesis I: 1, 0
- superpathway of chorismate metabolism: 1, 0
- Steroid biosynthesis: 1, 0
- L-leucine degradation I: 1, 0

Biomass reaction GramPositiveBiomass auto biomass: 37.16 H2O + 41.2914 ATP + 0.00793966 NAD + 0.00793966 NADP + 0.00793966 CoA + 0.00793966 FAD + 0.00793966 Pyridoxal phosphate + 0.00793966 S-Adenosyl-L-methionine + 0.261005 L-Glutamate + 0.00793966 Heme + 0.00793966 Mn2+ + 0.409331 Glycine + 0.00793966 Zn2+ + 0.267561 L-Alanine + 0.0424026 GTP + 0.323695 L-Lysine + 0.148326 L-Aspartate + 0.00793966 GSH + 0.00793966 Sulfate + 0.193398 L-Arginine + 0.0261242 CTP + 0.261005 L-Glutamine + 0.216753 L-Serine + 0.00793966 TPP + 0.00793966 Cu2+ + 0.113498 L-Methionine + 0.0282247 UTP + 0.00793966 Ca2+ + 0.0544956 L-Tryptophan + 0.176189 L-Phenylalanine + 0.11104 L-Tyrosine + 0.056954 L-Cysteine + 0.00793966 Tetrahydrofolate + 0.00793966 Cl- + 0.34746 L-Leucine + 0.0187272 dATP + 0.00793966 Putrescine + 0.0819482 L-Histidine + 0.161028 L-Proline + 0.148326 L-Asparagine + 0.00793966 Co2+ + 0.307716 L-Valine + 0.186842 L-Threonine + 0.00793966 Calomide + 0.00793966 10-Formyltetrahydrofolate + 0.00793966 K+ + 0.00793966 Riboflavin + 0.00815168 dGTP + 0.00793966 Mg + 0.00793966 Spermidine + 0.270429 L-Isoleucine + 0.00793966 5-Methyltetrahydrofolate + 0.00815168 dCTP + 0.0187272 TTP + 0.00793966 Siroheme + 0.00180606 Bactoprenyl diphosphate + 0.00793966 Fe2+ + 0.00793966 fe3 + 0.00180606 tcam + 0.00793966 ACP + 0.00793966 2-Demethylmenaquinone 8 + 0.00793966 Menaquinone 8 + 0.00858713 phosphatidylethanolamine dioctadecanoyl + 0.00858713 Phosphatidylglycerol dioctadecanoyl + 0.00793966 Ubiquinone-8 + 0.00180606 Peptidoglycan polymer (n subunits) + 0.00180606 glycerol teichoic acid (n=45), linked, unsubstituted + 0.00180606 glycerol teichoic acid (n=45), linked, D-ala substituted + 0.00180606 glycerol teichoic acid (n=45), linked, glucose substituted + 0.00858713 Diisoheptadecanoylphosphatidylethanolamine + 0.00858713 Dianteisoheptadecanoylphosphatidylethanolamine + 0.00858713 Diisoheptadecanoylphosphatidylglycerol + 0.00858713 Dianteisoheptadecanoylphosphatidylglycerol + 0.00180606 Stearoyllipoteichoic acid (n=24), linked, unsubstituted + 0.00180606 Isoheptadecanoyllipoteichoic acid (n=24), linked, unsubstituted + 0.00180606 Anteisoheptadecanoyllipoteichoic acid (n=24), linked, unsubstituted + 0.00180606 Stearoyllipoteichoic acid (n=24), linked, glucose substituted + 0.00180606 Isoheptadecanoyllipoteichoic acid (n=24), linked, glucose substituted + 0.00180606 Anteisoheptadecanoyllipoteichoic acid (n=24), linked, glucose substituted + 0.00180606 Stearoyllipoteichoic acid (n=24), linked, N-acetyl-D-glucosamine + 0.00180606 Isoheptadecanoyllipoteichoic acid (n=24), linked, N-acetyl-D-glucosamine + 0.00180606 Anteisoheptadecanoyllipoteichoic acid (n=24), linked, N-acetyl-D-glucosamine + 0.00180606 Stearoyllipoteichoic acid (n=24), linked, D-alanine substituted + 0.00180606 Isoheptadecanoyllipoteichoic acid (n=24), linked, D-alanine substituted + 0.00180606 Anteisoheptadecanoyllipoteichoic acid (n=24), linked, D-alanine substituted + 0.00858713 Stearoylcardiolipin (B. subtilis) + 0.00858713 Isoheptadecanoylcardiolipin (B. subtilis) + 0.00858713 Anteisoheptadecanoylcardiolipin (B. subtilis) + Protein biosynthesis + DNA replication + RNA transcription => 41.257 ADP + 41.2491 Phosphate + 0.184904 PPi + 41.257 H+ + 0.00793966 Dimethylbenzimidazole + 0.00793966 Cobinamide + Biomass + 0.00793966 apo-ACP + 0.00722423 Peptidoglycan polymer (n-1 subunits)